# Biosynthesis of amino acids - Helicobacter pylori BM012A
KEGG pathway heb01230
Organism: Helicobacter pylori BM012A (Prokaryotes > Bacteria > Campylobacterota > Helicobacter)
The steps and any description are KEGG's general ones. This genome's genes are matched to them by orthology.
Class: Pathway map

This map presents a modular architecture of the biosynthesis pathways of twenty amino acids, which may be viewed as consisting of the core part and its extensions. The core part is the KEGG module for conversion of three-carbon compounds from glyceraldehyde-3P to pyruvate, together with the pathways around serine and glycine. This KEGG module is the most conserved one in the KEGG MODULE database and is found in almost all the completely sequenced genomes. The extensions are the pathways containing the reaction modules RM001, RM033, RM032, and RM002 for biosynthesis of branched-chain amino acids (left) and basic amino acids (bottom), and the pathways for biosynthesis of histidine and aromatic amino acids (top right). It is interesting to note that the so-called essential amino acids that cannot be synthesized in human and other organisms generally appear in these extensions. Furthermore, the bottom extension of basic amino acids appears to be most divergent containing multiple pathways for lysine biosynthesis and multiple gene sets for arginine biosynthesis.

Shikimate pathway, phosphoenolpyruvate + erythrose-4P => chorismate (module M00022, complete in this genome):
(1) Phosphoenolpyruvate + D-Erythrose 4-phosphate => 2-Dehydro-3-deoxy-D-arabino-heptonate 7-phosphate. Phosphoenolpyruvate + D-Erythrose 4-phosphate + H2O <=> 2-Dehydro-3-deoxy-D-arabino-heptonate 7-phosphate + Orthophosphate (R01826, EC 2.5.1.54). Catalysed by 3-deoxy-7-phosphoheptulonate synthase: U063_0473.
(2) 2-Dehydro-3-deoxy-D-arabino-heptonate 7-phosphate => 3-Dehydroquinate. 2-Dehydro-3-deoxy-D-arabino-heptonate 7-phosphate <=> 3-Dehydroquinate + Orthophosphate (R03083, EC 4.2.3.4). Catalysed by 3-dehydroquinate synthase: U063_0623.
(3) 3-Dehydroquinate => 3-Dehydroshikimate. 3-Dehydroquinate <=> 3-Dehydroshikimate + H2O (R03084, EC 4.2.1.10). Catalysed by 3-dehydroquinate dehydratase II: U063_1242.
(4) 3-Dehydroshikimate => Shikimate. Shikimate + NADP+ <=> 3-Dehydroshikimate + NADPH + H+ (R02413, EC 1.1.1.25). Catalysed by shikimate dehydrogenase: U063_0357.
(5) Shikimate => Shikimate 3-phosphate. ATP + Shikimate <=> ADP + Shikimate 3-phosphate (R02412, EC 2.7.1.71). Catalysed by shikimate kinase: U063_0496.
(6) Shikimate 3-phosphate => 5-O-(1-Carboxyvinyl)-3-phosphoshikimate. Phosphoenolpyruvate + Shikimate 3-phosphate <=> Orthophosphate + 5-O-(1-Carboxyvinyl)-3-phosphoshikimate (R03460, EC 2.5.1.19). Catalysed by 3-phosphoshikimate 1-carboxyvinyltransferase: U063_1365.
(7) 5-O-(1-Carboxyvinyl)-3-phosphoshikimate => Chorismate. 5-O-(1-Carboxyvinyl)-3-phosphoshikimate <=> Chorismate + Orthophosphate (R01714, EC 4.2.3.5). Catalysed by chorismate synthase: U063_0967.

Tryptophan biosynthesis, chorismate => tryptophan (module M00023, complete in this genome):
(1) Chorismate => Anthranilate. Chorismate + Ammonia <=> Anthranilate + Pyruvate + H2O (R00985, EC 4.1.3.27). Catalysed by anthranilate synthase component I: U063_0324; anthranilate synthase component II: U063_0325. Alternatively: Chorismate + L-Glutamine <=> Anthranilate + Pyruvate + L-Glutamate (R00986, EC 4.1.3.27). Catalysed by anthranilate synthase component I: U063_0324; anthranilate synthase component II: U063_0325.
(2) Anthranilate => N-(5-Phospho-D-ribosyl)anthranilate. N-(5-Phospho-D-ribosyl)anthranilate + Diphosphate <=> Anthranilate + 5-Phospho-alpha-D-ribose 1-diphosphate (R01073, EC 2.4.2.18). Catalysed by anthranilate phosphoribosyltransferase: U063_0326.
(3) N-(5-Phospho-D-ribosyl)anthranilate <=> 1-(2-Carboxyphenylamino)-1-deoxy-D-ribulose 5-phosphate (R03509, EC 5.3.1.24). Catalysed by indole-3-glycerol phosphate synthase / phosphoribosylanthranilate isomerase: U063_0327.
(4) 1-(2-Carboxyphenylamino)-1-deoxy-D-ribulose 5-phosphate => Indoleglycerol phosphate. 1-(2-Carboxyphenylamino)-1-deoxy-D-ribulose 5-phosphate <=> Indoleglycerol phosphate + CO2 + H2O (R03508, EC 4.1.1.48). Catalysed by indole-3-glycerol phosphate synthase: U063_0616; indole-3-glycerol phosphate synthase / phosphoribosylanthranilate isomerase: U063_0327.
(5) Indoleglycerol phosphate => L-Tryptophan. L-Serine + Indoleglycerol phosphate <=> L-Tryptophan + D-Glyceraldehyde 3-phosphate + H2O (R02722, EC 4.2.1.20). Catalysed by tryptophan synthase alpha chain: U063_0329; tryptophan synthase beta chain: U063_0328.

Threonine biosynthesis, aspartate => homoserine => threonine (module M00018, complete in this genome):
(1) L-Aspartate => 4-Phospho-L-aspartate. ATP + L-Aspartate <=> ADP + 4-Phospho-L-aspartate (R00480, EC 2.7.2.4). Catalysed by aspartate kinase: U063_0118.
(2) 4-Phospho-L-aspartate => L-Aspartate 4-semialdehyde. L-Aspartate 4-semialdehyde + Orthophosphate + NADP+ <=> 4-Phospho-L-aspartate + NADPH + H+ (R02291, EC 1.2.1.11). Catalysed by aspartate-semialdehyde dehydrogenase: U063_0162.
(3) L-Aspartate 4-semialdehyde => L-Homoserine. L-Homoserine + NAD+ <=> L-Aspartate 4-semialdehyde + NADH + H+ (R01773, EC 1.1.1.3). Catalysed by homoserine dehydrogenase: U063_1126. Alternatively: L-Homoserine + NADP+ <=> L-Aspartate 4-semialdehyde + NADPH + H+ (R01775, EC 1.1.1.3). Catalysed by homoserine dehydrogenase: U063_1126.
(4) L-Homoserine => O-Phospho-L-homoserine. ATP + L-Homoserine <=> ADP + O-Phospho-L-homoserine (R01771, EC 2.7.1.39). Catalysed by homoserine kinase: U063_1254.
(5) O-Phospho-L-homoserine => L-Threonine. O-Phospho-L-homoserine + H2O <=> L-Threonine + Orthophosphate (R01466, EC 4.2.3.1). Catalysed by threonine synthase: U063_0441.

Pentose phosphate pathway, non-oxidative phase, fructose-6P => ribose-5P (module M00007, complete in this genome):
(1) D-Fructose 6-phosphate + D-Glyceraldehyde 3-phosphate <=> D-Erythrose 4-phosphate + D-Xylulose 5-phosphate (R01067, EC 2.2.1.1). Catalysed by transketolase: U063_1292.
(2) D-Erythrose 4-phosphate + D-Fructose 6-phosphate <=> Sedoheptulose 7-phosphate + D-Glyceraldehyde 3-phosphate. Sedoheptulose 7-phosphate + D-Glyceraldehyde 3-phosphate <=> D-Erythrose 4-phosphate + D-Fructose 6-phosphate (R08575, EC 2.2.1.2). Catalysed by transaldolase: U063_1517.
(3) Sedoheptulose 7-phosphate + D-Glyceraldehyde 3-phosphate <=> D-Ribose 5-phosphate + D-Xylulose 5-phosphate (R01641, EC 2.2.1.1). Catalysed by transketolase: U063_1292.
(4) D-Xylulose 5-phosphate <=> D-Ribulose 5-phosphate. D-Ribulose 5-phosphate <=> D-Xylulose 5-phosphate (R01529, EC 5.1.3.1). Catalysed by ribulose-phosphate 3-epimerase: U063_1570.
(5) D-Ribulose 5-phosphate <=> D-Ribose 5-phosphate. D-Ribose 5-phosphate <=> D-Ribulose 5-phosphate (R01056, EC 5.3.1.6). Catalysed by ribose 5-phosphate isomerase B: U063_0879.

Citrate cycle, first carbon oxidation, oxaloacetate => 2-oxoglutarate (module M00010, complete in this genome):
(1) Oxaloacetate + Acetyl-CoA => Citrate. Citrate + CoA <=> Acetyl-CoA + H2O + Oxaloacetate (R00351, EC 2.3.3.1). Catalysed by citrate synthase: U063_0027.
(2) Citrate => Isocitrate. Citrate <=> cis-Aconitate + H2O (R01325, EC 4.2.1.3). Catalysed by aconitate hydratase 2 / 2-methylisocitrate dehydratase: U063_1084. Then: Isocitrate <=> cis-Aconitate + H2O (R01900, EC 4.2.1.3). Catalysed by aconitate hydratase 2 / 2-methylisocitrate dehydratase: U063_1084. Alternatively: Citrate <=> Isocitrate (R01324, EC 4.2.1.3). Catalysed by aconitate hydratase 2 / 2-methylisocitrate dehydratase: U063_1084.
(3) Isocitrate => 2-Oxoglutarate. Isocitrate + NADP+ <=> Oxalosuccinate + NADPH + H+ (R01899, EC 1.1.1.42). Catalysed by isocitrate dehydrogenase: U063_0028. Then: Oxalosuccinate <=> 2-Oxoglutarate + CO2 (R00268, EC 1.1.1.42). Catalysed by isocitrate dehydrogenase: U063_0028. Alternatively: Isocitrate + NADP+ <=> 2-Oxoglutarate + CO2 + NADPH + H+ (R00267, EC 1.1.1.42). Catalysed by isocitrate dehydrogenase: U063_0028.

Cysteine biosynthesis, serine => cysteine (module M00021, complete in this genome):
(1) L-Serine => O-Acetyl-L-serine. L-Serine + Acetyl-CoA <=> O-Acetyl-L-serine + CoA (R00586, EC 2.3.1.30). Catalysed by serine O-acetyltransferase: U063_0136.
(2) O-Acetyl-L-serine + Hydrogen sulfide => L-Cysteine. O-Acetyl-L-serine + Hydrogen sulfide <=> L-Cysteine + Acetate (R00897, EC 2.5.1.47). Catalysed by cysteine synthase: U063_0450.

Lysine biosynthesis, succinyl-DAP pathway, aspartate => lysine (module M00016, partly present):
(1) L-Aspartate => 4-Phospho-L-aspartate. Reaction R00480 (U063_0118), as in step 1 of module M00018.
(2) 4-Phospho-L-aspartate => L-Aspartate 4-semialdehyde. Reaction R02291 (U063_0162), as in step 2 of module M00018.
(3) L-Aspartate 4-semialdehyde => (2S,4S)-4-Hydroxy-2,3,4,5-tetrahydrodipicolinate. L-Aspartate 4-semialdehyde + Pyruvate <=> (2S,4S)-4-Hydroxy-2,3,4,5-tetrahydrodipicolinate + H2O (R10147, EC 4.3.3.7). Catalysed by 4-hydroxy-tetrahydrodipicolinate synthase: U063_1218.
(4) (2S,4S)-4-Hydroxy-2,3,4,5-tetrahydrodipicolinate => 2,3,4,5-Tetrahydrodipicolinate. 2,3,4,5-Tetrahydrodipicolinate + NAD+ + H2O <=> (2S,4S)-4-Hydroxy-2,3,4,5-tetrahydrodipicolinate + NADH + H+ (R04198, EC 1.17.1.8). Catalysed by 4-hydroxy-tetrahydrodipicolinate reductase: U063_0817. Alternatively: 2,3,4,5-Tetrahydrodipicolinate + NADP+ + H2O <=> (2S,4S)-4-Hydroxy-2,3,4,5-tetrahydrodipicolinate + NADPH + H+ (R04199, EC 1.17.1.8). Catalysed by 4-hydroxy-tetrahydrodipicolinate reductase: U063_0817.
(5) 2,3,4,5-Tetrahydrodipicolinate => N-Succinyl-2-L-amino-6-oxoheptanedioate. Succinyl-CoA + 2,3,4,5-Tetrahydrodipicolinate + H2O <=> CoA + N-Succinyl-2-L-amino-6-oxoheptanedioate (R04365, EC 2.3.1.117). Catalysed by 2,3,4,5-tetrahydropyridine-2,6-dicarboxylate N-succinyltransferase: U063_0930.
(6) N-Succinyl-2-L-amino-6-oxoheptanedioate => N-Succinyl-LL-2,6-diaminoheptanedioate. Reaction R04475. No gene is listed for this step.
(7) N-Succinyl-LL-2,6-diaminoheptanedioate => LL-2,6-Diaminoheptanedioate. N-Succinyl-LL-2,6-diaminoheptanedioate + H2O <=> Succinate + LL-2,6-Diaminoheptanedioate (R02734, EC 3.5.1.18). Catalysed by succinyl-diaminopimelate desuccinylase: U063_0553.
(8) LL-2,6-Diaminoheptanedioate <=> meso-2,6-Diaminoheptanedioate (R02735, EC 5.1.1.7). Catalysed by diaminopimelate epimerase: U063_0871.
(9) meso-2,6-Diaminoheptanedioate => L-Lysine. meso-2,6-Diaminoheptanedioate <=> L-Lysine + CO2 (R00451, EC 4.1.1.20). Catalysed by diaminopimelate decarboxylase: U063_0630.

Valine/isoleucine biosynthesis, pyruvate => valine / 2-oxobutanoate => isoleucine (module M00019, partly present):
(1) Pyruvate => (S)-2-Acetolactate. Reaction R00226. No gene is listed for this step.
(2) (S)-2-Acetolactate <=> 3-Hydroxy-3-methyl-2-oxobutanoic acid (R05071, EC 1.1.1.86). Catalysed by ketol-acid reductoisomerase: U063_0673.
(3) 3-Hydroxy-3-methyl-2-oxobutanoic acid => (R)-2,3-Dihydroxy-3-methylbutanoate. (R)-2,3-Dihydroxy-3-methylbutanoate + NADP+ <=> 3-Hydroxy-3-methyl-2-oxobutanoic acid + NADPH + H+ (R04440, EC 1.1.1.86). Catalysed by ketol-acid reductoisomerase: U063_0673.
Alternative to steps 2-3: (S)-2-Acetolactate => (R)-2,3-Dihydroxy-3-methylbutanoate. (R)-2,3-Dihydroxy-3-methylbutanoate + NADP+ <=> (S)-2-Acetolactate + NADPH + H+ (R04439, EC 1.1.1.86). Catalysed by ketol-acid reductoisomerase: U063_0673.
(4) (R)-2,3-Dihydroxy-3-methylbutanoate => 3-Methyl-2-oxobutanoic acid. Reaction R04441. No gene is listed for this step.
(5) 3-Methyl-2-oxobutanoic acid <=> L-Valine. L-Valine + 2-Oxoglutarate <=> 3-Methyl-2-oxobutanoic acid + L-Glutamate (R01214, EC 2.6.1.42). Catalysed by branched-chain amino acid aminotransferase: U063_1490.
(6) New starting compound: 2-Oxobutanoate => (S)-2-Aceto-2-hydroxybutanoate. Reaction R08648. No gene is listed for this step.
(7) (S)-2-Aceto-2-hydroxybutanoate <=> (R)-3-Hydroxy-3-methyl-2-oxopentanoate (R05069, EC 1.1.1.86). Catalysed by ketol-acid reductoisomerase: U063_0673.
(8) (R)-3-Hydroxy-3-methyl-2-oxopentanoate => (R)-2,3-Dihydroxy-3-methylpentanoate. (R)-2,3-Dihydroxy-3-methylpentanoate + NADP+ <=> (R)-3-Hydroxy-3-methyl-2-oxopentanoate + NADPH + H+ (R05068, EC 1.1.1.86). Catalysed by ketol-acid reductoisomerase: U063_0673.
(9) (R)-2,3-Dihydroxy-3-methylpentanoate => (S)-3-Methyl-2-oxopentanoic acid. Reaction R05070. No gene is listed for this step.
(10) (S)-3-Methyl-2-oxopentanoic acid <=> L-Isoleucine. L-Isoleucine + 2-Oxoglutarate <=> (S)-3-Methyl-2-oxopentanoic acid + L-Glutamate (R02199, EC 2.6.1.42). Catalysed by branched-chain amino acid aminotransferase: U063_1490.

Glycolysis, core module involving three-carbon compounds (module M00002, partly present):
(1) Glycerone phosphate <=> D-Glyceraldehyde 3-phosphate. D-Glyceraldehyde 3-phosphate <=> Glycerone phosphate (R01015, EC 5.3.1.1). Catalysed by triosephosphate isomerase (TIM): U063_0534.
(2) D-Glyceraldehyde 3-phosphate <=> 3-Phospho-D-glyceroyl phosphate. D-Glyceraldehyde 3-phosphate + Orthophosphate + NAD+ <=> 3-Phospho-D-glyceroyl phosphate + NADH + H+ (R01061, EC 1.2.1.12). Catalysed by glyceraldehyde 3-phosphate dehydrogenase (phosphorylating): U063_0262, U063_0755.
(3) 3-Phospho-D-glyceroyl phosphate <=> 3-Phospho-D-glycerate. ATP + 3-Phospho-D-glycerate <=> ADP + 3-Phospho-D-glyceroyl phosphate (R01512, EC 2.7.2.3). Catalysed by phosphoglycerate kinase: U063_0263.
(4) 3-Phospho-D-glycerate <=> 2-Phospho-D-glycerate. 2-Phospho-D-glycerate <=> 3-Phospho-D-glycerate (R01518, EC 5.4.2.12). Catalysed by 2,3-bisphosphoglycerate-independent phosphoglycerate mutase: U063_0699.
(5) 2-Phospho-D-glycerate <=> Phosphoenolpyruvate. 2-Phospho-D-glycerate <=> Phosphoenolpyruvate + H2O (R00658, EC 4.2.1.11). Catalysed by enolase 1/2/3: U063_0493.
(6) Phosphoenolpyruvate => Pyruvate. Reaction R00200. No gene is listed for this step.

Tyrosine biosynthesis, chorismate => HPP => tyrosine (module M00025, partly present):
(1) Chorismate <=> Prephenate (R01715, EC 5.4.99.5). Catalysed by chorismate mutase: U063_0631.
(2) Prephenate => 3-(4-Hydroxyphenyl)pyruvate. Prephenate + NAD+ <=> 3-(4-Hydroxyphenyl)pyruvate + CO2 + NADH + H+ (R01728, EC 1.3.1.12). Catalysed by prephenate dehydrogenase: U063_0085, U063_0367.
(3) 3-(4-Hydroxyphenyl)pyruvate => L-Tyrosine. L-Tyrosine + 2-Oxoglutarate <=> 3-(4-Hydroxyphenyl)pyruvate + L-Glutamate (R00734, EC 2.6.1.1). Catalysed by aspartate aminotransferase: U063_0977.

Serine biosynthesis, glycerate-3P => serine (module M00020, partly present):
(1) 3-Phospho-D-glycerate <=> 3-Phosphonooxypyruvate. 3-Phospho-D-glycerate + NAD+ <=> 3-Phosphonooxypyruvate + NADH + H+ (R01513, EC 1.1.1.95). Catalysed by D-3-phosphoglycerate dehydrogenase / 2-oxoglutarate reductase: U063_1369.
(2) 3-Phosphonooxypyruvate <=> O-Phospho-L-serine. Reaction R04173. No gene is listed for this step.
(3) O-Phospho-L-serine => L-Serine. O-Phospho-L-serine + H2O <=> L-Serine + Orthophosphate (R00582, EC 3.1.3.3). Catalysed by phosphoserine phosphatase: U063_0956.

Further reactions:
L-Cystathionine => L-Homocysteine. L-Cystathionine + H2O <=> L-Homocysteine + Ammonia + Pyruvate (R01286, EC 4.4.1.13). Catalysed by cysteine-S-conjugate beta-lyase: U063_0449.
L-Methionine => S-Adenosyl-L-methionine. Orthophosphate + Diphosphate + S-Adenosyl-L-methionine <=> ATP + L-Methionine + H2O (R00177, EC 2.5.1.6). Catalysed by S-adenosylmethionine synthetase: U063_0537.
S-Ribosyl-L-homocysteine => L-Homocysteine. S-Ribosyl-L-homocysteine <=> (S)-4,5-Dihydroxypentane-2,3-dione + L-Homocysteine (R01291, EC 4.4.1.21). Catalysed by S-ribosylhomocysteine lyase: U063_0448.
L-Arginine => L-Ornithine + Urea. L-Arginine + H2O <=> L-Ornithine + Urea (R00551, EC 3.5.3.1). Catalysed by arginase: U063_1557.
D-Fructose 1,6-bisphosphate <=> D-Glyceraldehyde 3-phosphate. D-Fructose 1,6-bisphosphate <=> Glycerone phosphate + D-Glyceraldehyde 3-phosphate (R01068, EC 4.1.2.13). Catalysed by fructose-bisphosphate aldolase, class II: U063_0514.
(S)-1-Pyrroline-5-carboxylate => L-Proline. L-Proline + NADP+ <=> (S)-1-Pyrroline-5-carboxylate + NADPH + H+ (R01251, EC 1.5.1.2). Catalysed by pyrroline-5-carboxylate reductase: U063_0193.
Phenylpyruvate => L-Phenylalanine. L-Phenylalanine + 2-Oxoglutarate <=> Phenylpyruvate + L-Glutamate (R00694, EC 2.6.1.1). Catalysed by aspartate aminotransferase: U063_0977.
D-Ribose 5-phosphate => 5-Phospho-alpha-D-ribose 1-diphosphate. ATP + D-Ribose 5-phosphate <=> AMP + 5-Phospho-alpha-D-ribose 1-diphosphate (R01049, EC 2.7.6.1). Catalysed by ribose-phosphate pyrophosphokinase: U063_1046.
L-Aspartate <=> Oxaloacetate. L-Aspartate + 2-Oxoglutarate <=> Oxaloacetate + L-Glutamate (R00355, EC 2.6.1.1). Catalysed by aspartate aminotransferase: U063_0977.
L-Glutamate => L-Glutamine. ATP + L-Glutamate + Ammonia <=> ADP + Orthophosphate + L-Glutamine (R00253, EC 6.3.1.2). Catalysed by glutamine synthetase: U063_0820.
Glycine <=> L-Serine. 5,10-Methylenetetrahydrofolate + Glycine + H2O <=> Tetrahydrofolate + L-Serine (R00945, EC 2.1.2.1). Catalysed by glycine hydroxymethyltransferase: U063_0525.
L-Serine => Pyruvate. L-Serine <=> Pyruvate + Ammonia (R00220, EC 4.3.1.17). Catalysed by L-serine dehydratase: U063_0471.
(S)-1-Pyrroline-5-carboxylate => L-Proline. L-Proline + NAD+ <=> (S)-1-Pyrroline-5-carboxylate + NADH + H+ (R01248, EC 1.5.1.2). Catalysed by pyrroline-5-carboxylate reductase: U063_0193.
O-Phospho-L-serine => L-Cysteine. O-Phospho-L-serine + Hydrogen sulfide <=> L-Cysteine + Orthophosphate (R07274, EC 2.5.1.47). Catalysed by cysteine synthase: U063_0450.
L-Leucine <=> 4-Methyl-2-oxopentanoate. L-Leucine + 2-Oxoglutarate <=> 4-Methyl-2-oxopentanoate + L-Glutamate (R01090, EC 2.6.1.42). Catalysed by branched-chain amino acid aminotransferase: U063_1490.

Modules complete in this genome:
Cysteine biosynthesis, serine => cysteine (M00021)
Shikimate pathway, phosphoenolpyruvate + erythrose-4P => chorismate (M00022)
Tryptophan biosynthesis, chorismate => tryptophan (M00023)
Citrate cycle, first carbon oxidation, oxaloacetate => 2-oxoglutarate (M00010)
PRPP biosynthesis, ribose-5P => PRPP (M00005)
Pentose phosphate pathway, non-oxidative phase, fructose-6P => ribose-5P (M00007)
Threonine biosynthesis, aspartate => homoserine => threonine (M00018)
